Alanine, aspartate and glutamate metabolism in Mobiluncus curtisii (strain ATCC 43063 / DSM 2711 / V125)
Subsystem of Path2Models BMID000000140715, a genome-scale metabolic model of Mobiluncus curtisii (strain ATCC 43063 / DSM 2711 / V125). It holds 24 reactions and 39 genes.
The model assigns no subsystems; reactions are grouped by the KEGG pathway of their KEGG reaction, so a group may be only a fragment of its pathway. Arrows are two-way because the pipeline did not curate directions.

1. 5-phosphoribosylamine:diphosphate phospho-alpha-D-ribosyltransferase (glutamate-amidating), EC 2.4.2.14
   H2O + L-glutamine zwitterion + 5-phosphoribosyl diphosphate ⇌ diphosphate(3-) + 5-phosphonato-D-ribosylaminium(1-) + L-glutamate  (intracellular)
   Genes: purF or MetaCyc_GH17_949_MONOMER
   KEGG R01072

2. L-Glutamate:NADP+ oxidoreductase (transaminating), EC 1.4.1.13
   H(+) + 2-oxoglutarate + L-glutamine zwitterion + NADPH ⇌ NADP(+) + 2 L-glutamate  (intracellular)
   Genes: HMPREF0573_RS05555 or gdhA or MetaCyc_GH17_1170_MONOMER or MetaCyc_GH17_752_MONOMER
   KEGG R00114

3. L-glutamate:NAD+ oxidoreductase (transaminating), EC 1.4.1.14
   H(+) + NADH(2-) + 2-oxoglutarate + L-glutamine zwitterion ⇌ NAD(+) + 2 L-glutamate  (intracellular)
   Genes: HMPREF0573_RS05555 or gdhA or MetaCyc_GH17_1170_MONOMER
   KEGG R00093

4. L-Glutamate:NADP+ oxidoreductase (deaminating), EC 1.4.1.13, 1.4.1.2, 1.4.1.3, 1.4.1.4
   H2O + NADP(+) + L-glutamate ⇌ H(+) + NH4(+) + 2-oxoglutarate + NADPH  (intracellular)
   Genes: gdhA or HMPREF0573_RS05555 or MetaCyc_GH17_1170_MONOMER or MetaCyc_GH17_752_MONOMER or MetaCyc_GH17_934_MONOMER
   KEGG R00248

5. L-glutamate:NAD+ oxidoreductase (deaminating), EC 1.4.1.2, 1.4.1.3, 1.4.1.4
   H2O + NAD(+) + L-glutamate ⇌ H(+) + NADH(2-) + NH4(+) + 2-oxoglutarate  (intracellular)
   Genes: gdhA or HMPREF0573_RS05555
   KEGG R00243

6. L-Aspartate:2-oxoglutarate aminotransferase, EC 2.6.1.1
   oxaloacetate + L-glutamate ⇌ 2-oxoglutarate + L-aspartate(1-)  (intracellular)
   Genes: MetaCyc_GH17_1184_MONOMER
   KEGG R00355

7. IMP:L-aspartate ligase (GDP-forming), EC 6.3.4.4
   H(+) + IMP(2-) + L-aspartate(1-) + GTP ⇌ 2 H(+) + GDP(2-) + N(6)-(1,2-dicarboxylatoethyl)-AMP(4-) + phosphate  (intracellular)
   Genes: HMPREF0573_RS03945 or MetaCyc_GH17_832_MONOMER
   KEGG R01135

8. N6-(1,2-dicarboxyethyl)AMP AMP-lyase (fumarate-forming), EC 4.3.2.2
   AMP + fumarate(2-) ⇌ N(6)-(1,2-dicarboxylatoethyl)-AMP(4-)  (intracellular)
   Genes: purB or MetaCyc_GH17_766_MONOMER
   KEGG R01083

9. carbamoyl-phosphate:L-aspartate carbamoyltransferase, EC 2.1.3.2
   H(+) + N-carbamoyl-L-aspartate(2-) + phosphate ⇌ carbamoyl phosphate(2-) + L-aspartate(1-)  (intracellular)
   Genes: HMPREF0573_RS08385 or MetaCyc_GH17_1767_MONOMER
   KEGG R01397

10. L-Aspartic acid:oxygen oxidoreductase (deaminating), EC 1.4.3.15, 1.4.3.16, 1.4.3.2
   H2O + dioxygen + L-aspartate(1-) ⇌ NH4(+) + hydrogen peroxide + oxaloacetate  (intracellular)
   Genes: nadB
   KEGG R00357

11. L-Aspartate ammonia-lyase, EC 3.5.1.38, 4.3.1.1
   NH4(+) + fumarate(2-) ⇌ L-aspartate(1-)  (intracellular)
   Genes: aspA or MetaCyc_GH17_1894_MONOMER
   KEGG R00490

12. L-Citrulline:L-aspartate ligase (AMP-forming), EC 6.3.4.5
   H(+) + diphosphate(3-) + AMP + (N(omega)-L-arginino)succinate(1-) ⇌ L-citrulline zwitterion + ATP + L-aspartate(1-)  (intracellular)
   Genes: HMPREF0573_RS00145 or MetaCyc_GH17_26_MONOMER
   KEGG R01954

13. L-aspartate:L-glutamine amido-ligase (AMP-forming), EC 6.3.5.4
   H2O + ATP + L-glutamine zwitterion + L-aspartate(1-) ⇌ H(+) + diphosphate(3-) + AMP + L-asparagine zwitterion + L-glutamate  (intracellular)
   Genes: HMPREF0573_RS05555
   KEGG R00578

14. L-Asparagine amidohydrolase, EC 3.5.1.1, 3.5.1.38, 3.5.5.4
   NH4(+) + L-aspartate(1-) ⇌ L-asparagine zwitterion + H2O  (intracellular)
   KEGG R00485

15. L-Glutamate:ammonia ligase (ADP-forming), EC 6.3.1.2
   H(+) + L-glutamine zwitterion + ADP + phosphate ⇌ NH4(+) + ATP + L-glutamate  (intracellular)
   Genes: HMPREF0573_RS07765 or glnA or MetaCyc_GH17_1638_MONOMER or MetaCyc_GH17_1685_MONOMER
   KEGG R00253

16. (S)-1-pyrroline-5-carboxylate:NAD+ oxidoreductase, EC 1.5.1.-, 1.5.1.12
   2 H2O + (S)-1-pyrroline-5-carboxylate + NAD(+) ⇌ H(+) + NADH(2-) + L-glutamate  (intracellular)
   Genes: HMPREF0573_RS08205
   KEGG R00707

17. (S)-1-pyrroline-5-carboxylate:NADP+ oxidoreductase, EC 1.5.1.12
   2 H2O + (S)-1-pyrroline-5-carboxylate + NADP(+) ⇌ H(+) + NADPH + L-glutamate  (intracellular)
   Genes: HMPREF0573_RS08205 or MetaCyc_GH17_1730_MONOMER
   KEGG R00708

18. L-glutamine:D-fructose-6-phosphate isomerase (deaminating), EC 2.6.1.16
   L-glutamine zwitterion + beta-D-fructofuranose 6-phosphate(2-) ⇌ 2-ammonio-2-deoxy-D-glucopyranose 6-phosphate(1-) + L-glutamate  (intracellular)
   Genes: glmS or nagB or MetaCyc_GH17_302_MONOMER
   KEGG R00768

19. L-Glutamine amidohydrolase, EC 1.4.1.13, 1.4.7.1, 3.5.1.2, 3.5.1.38, 4.3.3.6, 6.3.5.4, 6.3.5.5
   H2O + L-glutamine zwitterion ⇌ NH4(+) + L-glutamate  (intracellular)
   Genes: HMPREF0573_RS07765 or glnA or MetaCyc_GH17_861_MONOMER or MetaCyc_GH17_1170_MONOMER or MetaCyc_GH17_752_MONOMER
   KEGG R00256

20. hydrogen-carbonate:L-glutamine amido-ligase (ADP-forming, carbamate-phosphorylating), EC 6.3.5.5
   H2O + 2 ATP + L-glutamine zwitterion + bicarbonate ⇌ 2 H(+) + carbamoyl phosphate(2-) + 2 ADP + L-glutamate + phosphate  (intracellular)
   KEGG R00575

21. Carbon-dioxide:ammonia ligase (ADP-forming,carbamate-phosphorylating), EC 6.3.4.16
   3 H(+) + carbamoyl phosphate(2-) + 2 ADP + phosphate ⇌ CO(2) + NH4(+) + H2O + 2 ATP  (intracellular)
   Genes: arcC
   KEGG R00149

22. Succinate-semialdehyde:NAD+ oxidoreductase, EC 1.2.1.16, 1.2.1.24
   2 H(+) + NADH(2-) + succinate(2-) ⇌ 4-oxobutanoate + H2O + NAD(+)  (intracellular)
   Genes: HMPREF0573_RS00115 or HMPREF0573_RS01715 or HMPREF0573_RS01720 or HMPREF0573_RS07315
   KEGG R00713

23. Succinate-semialdehyde:NADP+ oxidoreductase, EC 1.2.1.16, 1.2.1.79
   2 H(+) + succinate(2-) + NADPH ⇌ 4-oxobutanoate + H2O + NADP(+)  (intracellular)
   Genes: HMPREF0573_RS00115 or HMPREF0573_RS01715 or HMPREF0573_RS01720 or HMPREF0573_RS07315 or MetaCyc_GH17_364_MONOMER or MetaCyc_GH17_1543_MONOMER or MetaCyc_GH17_20_MONOMER
   KEGG R00714

24. 2-(Nomega-L-arginino)succinate arginine-lyase (fumarate-forming), EC 4.3.2.1
   L-argininium(1+) + fumarate(2-) ⇌ (N(omega)-L-arginino)succinate(1-)  (intracellular)
   Genes: argH or MetaCyc_GH17_25_MONOMER
   KEGG R01086